One subsystem of AGORA2 Staphylococcus epidermidis NIHLM037, a genome-scale metabolic model of Staphylococcus epidermidis NIHLM037, version 2.01: 4 reactions and 7 genes.

1. CDP-3,6-dideoxy-D-glucose 2-epimerase
   CDP-3,6-dideoxy-D-glucose <=> CDP-3,6-dideoxy-D-mannose  (cytosol)
   Genes: WP_032602800.1 or HMPREF9984_RS02090

2. ADP:glucose-1-phosphate adenylyltransferase
   ADP + D-Glucose 1-phosphate + H+ <=> ADP alpha-D-glucoside(2-) + phosphate  (cytosol)
   Genes: WP_002447030.1

3. ADP:D-ribose-5-phosphate adenylyltransferase
   ADP + H+ + alpha-D-Ribose 5-phosphate <=> ADPribose + phosphate  (cytosol)
   Genes: HMPREF9984_RS10525 or tagD [WP_001833002.1]

4. ATP:D-ribose-5-phosphate 1-phosphotransferase
   ATP + alpha-D-Ribose 5-phosphate <=> ADP + H+ + D-Ribose 1,5-bisphosphate  (cytosol)
   Genes: WP_002447798.1 or HMPREF9984_RS02050

Genes: WP_032602800.1, HMPREF9984_RS02090, WP_002447030.1, HMPREF9984_RS10525, tagD, WP_002447798.1, HMPREF9984_RS02050

Subsystem: Nucleotide sugar metabolism